One subsystem of Lactobacillus_brevis_EW_SEED_model (opencobra/COBRA.papers), a genome-scale metabolic model of Levilactobacillus brevis EW: 10 reactions and 13 genes.
The model file names no subsystems; reactions are grouped by the subsystem or pathway that their identifiers have in BiGG, VMH, KEGG or MetaCyc, so a group may be only a fragment of its pathway.

- H2O + NADP + 4-Oxobutanoate → NADPH + Succinate + 2 H+ in the cytosol_0. Succinate-semialdehyde:NADP+ oxidoreductase (EC 1.2.1.16, 1.2.1.79), encoded by LBLWJ_RS0106525.
- H2O + NAD + 4-Oxobutanoate → NADH + Succinate + 2 H+ in the cytosol_0. Succinate-semialdehyde:NAD+ oxidoreductase (EC 1.2.1.16, 1.2.1.24), encoded by LBLWJ_RS0106025 or LBLWJ_RS0106525.
- H2O + NAD + L-Alanine ⇌ NADH + NH3 + Pyruvate + H+ in the cytosol_0. L-Alanine:NAD+ oxidoreductase (deaminating) (EC 1.4.1.1), encoded by LBLWJ_RS0102370.
- H2O + ATP + L-Aspartate + L-Glutamine → PPi + AMP + L-Glutamate + 2 H+ + L-Asparagine in the cytosol_0. L-aspartate:L-glutamine amido-ligase (AMP-forming) (EC 6.3.5.4), encoded by LBLWJ_RS0112930.
- L-Glutamine + D-fructose-6-phosphate ⇌ L-Glutamate + D-Glucosamine phosphate in the cytosol_0. L glutamine D fructose 6 phosphate isomerase deaminating (EC 2.6.1.16), encoded by LBLWJ_RS0104070.
- ATP + NH3 + L-Glutamate → ADP + Phosphate + L-Glutamine + H+ in the cytosol_0. L-Glutamate:ammonia ligase (ADP-forming) (EC 6.3.1.2), encoded by LBLWJ_RS0102055.
- 2-Oxoglutarate + L-Aspartate ⇌ L-Glutamate + Oxaloacetate in the cytosol_0. L-Aspartate:2-oxoglutarate aminotransferase (EC 2.6.1.1), encoded by LBLWJ_RS0109910 or LBLWJ_RS0101365.
- L-Glutamate + H+ → CO2 + GABA in the cytosol_0. L glutamate 1 carboxy lyase 4 aminobutanoate forming (EC 4.1.1.15), encoded by LBLWJ_RS0110810 or LBLWJ_RS0113930 or LBLWJ_RS0107365.
- H2O + L-Asparagine → NH3 + L-Aspartate in the cytosol_0. L-Asparagine amidohydrolase (EC 3.5.1.1, 3.5.1.38), encoded by LBLWJ_RS0110865.
- ATP + NH3 + L-Aspartate → PPi + AMP + 2 H+ + L-Asparagine in the cytosol_0. L-Aspartate:ammonia ligase (AMP-forming) (EC 6.3.1.1, 6.3.5.4), encoded by LBLWJ_RS0111865.

Genes: LBLWJ_RS0106525, LBLWJ_RS0112930, LBLWJ_RS0111865, LBLWJ_RS0104070, LBLWJ_RS0106025, LBLWJ_RS0102055, LBLWJ_RS0102370, LBLWJ_RS0109910, LBLWJ_RS0101365, LBLWJ_RS0110810, LBLWJ_RS0113930, LBLWJ_RS0107365, LBLWJ_RS0110865

Subsystem: Alanine, aspartate and glutamate metabolism